One subsystem of Tepidimicrobiaceae_MAG_04_testmultiplegenomes (TheMEMOLab/SalmonMicrobialGenomeAtlas_SMGA), a genome-scale metabolic model of an organism or community that the file does not name: 13 reactions and 11 genes.
The model file names no subsystems; reactions are grouped by the subsystem or pathway that their identifiers have in BiGG, VMH, KEGG or MetaCyc, so a group may be only a fragment of its pathway.

1. NAD plus phosphohydrolase, EC 3.6.1.22, 3.6.1.9
   H2O + Nicotinamide adenine dinucleotide -> 2 H+ + AMP + NMN  (cytosol)
   Genes: Tepidimicrobiaceae_MAG_04__testmultiplegenomes.RAST.CDS.1565

2. ATP nicotinamide nucleotide adenylyltransferase, EC 2.7.7.1, 2.7.7.18
   ATP + NMN -> Diphosphate + Nicotinamide adenine dinucleotide  (cytosol)
   Genes: Tepidimicrobiaceae_MAG_04__testmultiplegenomes.RAST.CDS.824

3. Nicotinamide D ribonucleotide amidohydrolase, EC 3.5.1.42
   H2O + NMN <-> Ammonium + Nicotinate D-ribonucleotide  (cytosol)
   Genes: Tepidimicrobiaceae_MAG_04__testmultiplegenomes.RAST.CDS.2084

4. Nicotinate D ribonucleotide diphosphate phosphoribosyltransferase, EC 2.4.2.11
   Diphosphate + Nicotinate D-ribonucleotide <-> 5-Phospho-alpha-D-ribose 1-diphosphate + Nicotinate  (cytosol)
   Genes: Tepidimicrobiaceae_MAG_04__testmultiplegenomes.RAST.CDS.1303

5. Nicotinate D ribonucleoside orthophosphate ribosyltransferase, EC 2.4.2.1
   Phosphate + Nicotinate D-ribonucleoside <-> H+ + Nicotinate + Alpha-D-Ribose 1-phosphate  (cytosol)
   Genes: Tepidimicrobiaceae_MAG_04__testmultiplegenomes.RAST.CDS.1254 or Tepidimicrobiaceae_MAG_04__testmultiplegenomes.RAST.CDS.1274

6. nicotinic acid mononucleotide pyrophosphorylase, EC 2.4.2.11, 6.3.4.21
   ATP + H2O + 5-Phospho-alpha-D-ribose 1-diphosphate + Nicotinate -> H+ + ADP + Phosphate + Diphosphate + Nicotinate D-ribonucleotide  (cytosol)
   Genes: Tepidimicrobiaceae_MAG_04__testmultiplegenomes.RAST.CDS.1303

7. ATP nicotinamide nucleotide adenylyltransferase, EC 2.7.7.1, 2.7.7.18
   ATP + Nicotinate D-ribonucleotide <-> Diphosphate + Deamino-NAD+  (cytosol)
   Genes: Tepidimicrobiaceae_MAG_04__testmultiplegenomes.RAST.CDS.824

8. deamido NAD plus ammonia ligase AMP forming, EC 6.3.1.5, 6.3.5.1
   ATP + Ammonium + Deamino-NAD+ -> 2 H+ + Diphosphate + AMP + Nicotinamide adenine dinucleotide  (cytosol)
   Genes: Tepidimicrobiaceae_MAG_04__testmultiplegenomes.RAST.CDS.1058

9. Nicotinate D ribonucleotide phosphohydrolase, EC 3.1.3.5
   H2O + Nicotinate D-ribonucleotide -> Phosphate + Nicotinate D-ribonucleoside  (cytosol)
   Genes: Tepidimicrobiaceae_MAG_04__testmultiplegenomes.RAST.CDS.440

10. N Ribosylnicotinamide orthophosphate ribosyltransferase, EC 2.4.2.1
   Phosphate + N Ribosylnicotinamide <-> H+ + Nicotinamide + Alpha-D-Ribose 1-phosphate  (cytosol)
   Genes: Tepidimicrobiaceae_MAG_04__testmultiplegenomes.RAST.CDS.1274 or Tepidimicrobiaceae_MAG_04__testmultiplegenomes.RAST.CDS.1254

11. Nicotinamide amidohydrolase, EC 3.5.1.19, 3.5.1.4
   H2O + Nicotinamide -> Ammonium + Nicotinate  (cytosol)
   Genes: Tepidimicrobiaceae_MAG_04__testmultiplegenomes.RAST.CDS.938 or Tepidimicrobiaceae_MAG_04__testmultiplegenomes.RAST.CDS.939

12. Nicotinamide ribonucleotide phosphohydrolase, EC 3.1.3.5
   H2O + NMN -> Phosphate + N Ribosylnicotinamide  (cytosol)
   Genes: Tepidimicrobiaceae_MAG_04__testmultiplegenomes.RAST.CDS.440

13. ATP NAD plus 2 phosphotransferase, EC 2.7.1.23
   ATP + Nicotinamide adenine dinucleotide <-> H+ + ADP + Nicotinamide adenine dinucleotide phosphate  (cytosol)
   Genes: Tepidimicrobiaceae_MAG_04__testmultiplegenomes.RAST.CDS.2032

Genes: Tepidimicrobiaceae_MAG_04__testmultiplegenomes.RAST.CDS.1565, Tepidimicrobiaceae_MAG_04__testmultiplegenomes.RAST.CDS.2032, Tepidimicrobiaceae_MAG_04__testmultiplegenomes.RAST.CDS.824, Tepidimicrobiaceae_MAG_04__testmultiplegenomes.RAST.CDS.1058, Tepidimicrobiaceae_MAG_04__testmultiplegenomes.RAST.CDS.938, Tepidimicrobiaceae_MAG_04__testmultiplegenomes.RAST.CDS.939, Tepidimicrobiaceae_MAG_04__testmultiplegenomes.RAST.CDS.1303, Tepidimicrobiaceae_MAG_04__testmultiplegenomes.RAST.CDS.1274, Tepidimicrobiaceae_MAG_04__testmultiplegenomes.RAST.CDS.1254, Tepidimicrobiaceae_MAG_04__testmultiplegenomes.RAST.CDS.2084, Tepidimicrobiaceae_MAG_04__testmultiplegenomes.RAST.CDS.440

Subsystem: Nicotinate and nicotinamide metabolism